Model Exported from COBRA Toolbox (hongzhonglu/yeast_GEM_multi_omics_analysis): SLIME reaction (part 1 of 2)
Organism: Saccharomyces cerevisiae S288C
188 reactions.

- inositol-P-ceramide B' (C24) -> 0.910264 inositol-P-ceramide backbone + 0.284483 C18:0 chain + 0.368644 C24:0 chain in the cytoplasm. inositol-P-ceramide B' (C24) [Golgi] SLIME rxn, no gene assigned. pseudo-reaction part of the SLIMEr formalism (PR #112); units in mg/gDWh
- 0.00808584 C16:0 chain + 0.0237302 C16:1 chain + 0.00226632 C18:0 chain + 0.00870664 C18:1 chain -> lipid chain in the cytoplasm. lipid chain pseudoreaction, no gene assigned. pseudo-reaction part of the SLIMEr formalism (PR #112); units in mg/gDWh
- inositol-P-ceramide B' (C26) -> 0.938317 inositol-P-ceramide backbone + 0.284483 C18:0 chain + 0.396698 C26:0 chain in the cytoplasm. inositol-P-ceramide B' (C26) [Golgi] SLIME rxn, no gene assigned. pseudo-reaction part of the SLIMEr formalism (PR #112); units in mg/gDWh
- inositol-P-ceramide C (C24) -> 0.926263 inositol-P-ceramide backbone + 0.284483 C18:0 chain + 0.368644 C24:0 chain in the cytoplasm. inositol-P-ceramide C (C24) [Golgi] SLIME rxn, no gene assigned. pseudo-reaction part of the SLIMEr formalism (PR #112); units in mg/gDWh
- inositol-P-ceramide C (C26) -> 0.954317 inositol-P-ceramide backbone + 0.284483 C18:0 chain + 0.396698 C26:0 chain in the cytoplasm. inositol-P-ceramide C (C26) [Golgi] SLIME rxn, no gene assigned. pseudo-reaction part of the SLIMEr formalism (PR #112); units in mg/gDWh
- inositol-P-ceramide A (C24) -> 0.894264 inositol-P-ceramide backbone + 0.284483 C18:0 chain + 0.368644 C24:0 chain in the cytoplasm. inositol-P-ceramide A (C24) [Golgi] SLIME rxn, no gene assigned. pseudo-reaction part of the SLIMEr formalism (PR #112); units in mg/gDWh
- inositol-P-ceramide A (C26) -> 0.922318 inositol-P-ceramide backbone + 0.284483 C18:0 chain + 0.396698 C26:0 chain in the cytoplasm. inositol-P-ceramide A (C26) [Golgi] SLIME rxn, no gene assigned. pseudo-reaction part of the SLIMEr formalism (PR #112); units in mg/gDWh
- inositol-P-ceramide B (C24) -> 0.910264 inositol-P-ceramide backbone + 0.284483 C18:0 chain + 0.368644 C24:0 chain in the cytoplasm. inositol-P-ceramide B (C24) [Golgi] SLIME rxn, no gene assigned. pseudo-reaction part of the SLIMEr formalism (PR #112); units in mg/gDWh
- inositol-P-ceramide B (C26) -> 0.938317 inositol-P-ceramide backbone + 0.284483 C18:0 chain + 0.396698 C26:0 chain in the cytoplasm. inositol-P-ceramide B (C26) [Golgi] SLIME rxn, no gene assigned. pseudo-reaction part of the SLIMEr formalism (PR #112); units in mg/gDWh
- inositol-P-ceramide D (C24) -> 0.942262 inositol-P-ceramide backbone + 0.284483 C18:0 chain + 0.368644 C24:0 chain in the cytoplasm. inositol-P-ceramide D (C24) [Golgi] SLIME rxn, no gene assigned. pseudo-reaction part of the SLIMEr formalism (PR #112); units in mg/gDWh
- inositol-P-ceramide D (C26) -> 0.970316 inositol-P-ceramide backbone + 0.284483 C18:0 chain + 0.396698 C26:0 chain in the cytoplasm. inositol-P-ceramide D (C26) [Golgi] SLIME rxn, no gene assigned. pseudo-reaction part of the SLIMEr formalism (PR #112); units in mg/gDWh
- inositol phosphomannosylinositol phosphoceramide A (C24) -> 1.29853 inositol phosphomannosylinositol phosphoceramide backbone + 0.284483 C18:0 chain + 0.368644 C24:0 chain in the cytoplasm. inositol phosphomannosylinositol phosphoceramide A (C24) [Golgi] SLIME rxn, no gene assigned. pseudo-reaction part of the SLIMEr formalism (PR #112); units in mg/gDWh
- inositol phosphomannosylinositol phosphoceramide A (C26) -> 1.32658 inositol phosphomannosylinositol phosphoceramide backbone + 0.284483 C18:0 chain + 0.396698 C26:0 chain in the cytoplasm. inositol phosphomannosylinositol phosphoceramide A (C26) [Golgi] SLIME rxn, no gene assigned. pseudo-reaction part of the SLIMEr formalism (PR #112); units in mg/gDWh
- inositol phosphomannosylinositol phosphoceramide B' (C24) -> 1.31453 inositol phosphomannosylinositol phosphoceramide backbone + 0.284483 C18:0 chain + 0.368644 C24:0 chain in the cytoplasm. inositol phosphomannosylinositol phosphoceramide B' (C24) [Golgi] SLIME rxn, no gene assigned. pseudo-reaction part of the SLIMEr formalism (PR #112); units in mg/gDWh
- inositol phosphomannosylinositol phosphoceramide B' (C26) -> 1.34258 inositol phosphomannosylinositol phosphoceramide backbone + 0.284483 C18:0 chain + 0.396698 C26:0 chain in the cytoplasm. inositol phosphomannosylinositol phosphoceramide B' (C26) [Golgi] SLIME rxn, no gene assigned. pseudo-reaction part of the SLIMEr formalism (PR #112); units in mg/gDWh
- inositol phosphomannosylinositol phosphoceramide B (C24) -> 1.31453 inositol phosphomannosylinositol phosphoceramide backbone + 0.284483 C18:0 chain + 0.368644 C24:0 chain in the cytoplasm. inositol phosphomannosylinositol phosphoceramide B (C24) [Golgi] SLIME rxn, no gene assigned. pseudo-reaction part of the SLIMEr formalism (PR #112); units in mg/gDWh
- inositol phosphomannosylinositol phosphoceramide B (C26) -> 1.34258 inositol phosphomannosylinositol phosphoceramide backbone + 0.284483 C18:0 chain + 0.396698 C26:0 chain in the cytoplasm. inositol phosphomannosylinositol phosphoceramide B (C26) [Golgi] SLIME rxn, no gene assigned. pseudo-reaction part of the SLIMEr formalism (PR #112); units in mg/gDWh
- inositol phosphomannosylinositol phosphoceramide C (C24) -> 1.33053 inositol phosphomannosylinositol phosphoceramide backbone + 0.284483 C18:0 chain + 0.368644 C24:0 chain in the cytoplasm. inositol phosphomannosylinositol phosphoceramide C (C24) [Golgi] SLIME rxn, no gene assigned. pseudo-reaction part of the SLIMEr formalism (PR #112); units in mg/gDWh
- inositol phosphomannosylinositol phosphoceramide C (C26) -> 1.35858 inositol phosphomannosylinositol phosphoceramide backbone + 0.284483 C18:0 chain + 0.396698 C26:0 chain in the cytoplasm. inositol phosphomannosylinositol phosphoceramide C (C26) [Golgi] SLIME rxn, no gene assigned. pseudo-reaction part of the SLIMEr formalism (PR #112); units in mg/gDWh
- inositol phosphomannosylinositol phosphoceramide D (C24) -> 1.34653 inositol phosphomannosylinositol phosphoceramide backbone + 0.284483 C18:0 chain + 0.368644 C24:0 chain in the cytoplasm. inositol phosphomannosylinositol phosphoceramide D (C24) [Golgi] SLIME rxn, no gene assigned. pseudo-reaction part of the SLIMEr formalism (PR #112); units in mg/gDWh
- inositol phosphomannosylinositol phosphoceramide D (C26) -> 1.37458 inositol phosphomannosylinositol phosphoceramide backbone + 0.284483 C18:0 chain + 0.396698 C26:0 chain in the cytoplasm. inositol phosphomannosylinositol phosphoceramide D (C26) [Golgi] SLIME rxn, no gene assigned. pseudo-reaction part of the SLIMEr formalism (PR #112); units in mg/gDWh
- mannosylinositol phosphorylceramide B' (C24) -> 1.07241 mannosylinositol phosphorylceramide backbone + 0.284483 C18:0 chain + 0.368644 C24:0 chain in the cytoplasm. mannosylinositol phosphorylceramide B' (C24) [Golgi] SLIME rxn, no gene assigned. pseudo-reaction part of the SLIMEr formalism (PR #112); units in mg/gDWh
- mannosylinositol phosphorylceramide B' (C26) -> 1.10046 mannosylinositol phosphorylceramide backbone + 0.284483 C18:0 chain + 0.396698 C26:0 chain in the cytoplasm. mannosylinositol phosphorylceramide B' (C26) [Golgi] SLIME rxn, no gene assigned. pseudo-reaction part of the SLIMEr formalism (PR #112); units in mg/gDWh
- mannosylinositol phosphorylceramide C (C24) -> 1.08841 mannosylinositol phosphorylceramide backbone + 0.284483 C18:0 chain + 0.368644 C24:0 chain in the cytoplasm. mannosylinositol phosphorylceramide C (C24) [Golgi] SLIME rxn, no gene assigned. pseudo-reaction part of the SLIMEr formalism (PR #112); units in mg/gDWh
- mannosylinositol phosphorylceramide C (C26) -> 1.11646 mannosylinositol phosphorylceramide backbone + 0.284483 C18:0 chain + 0.396698 C26:0 chain in the cytoplasm. mannosylinositol phosphorylceramide C (C26) [Golgi] SLIME rxn, no gene assigned. pseudo-reaction part of the SLIMEr formalism (PR #112); units in mg/gDWh
- mannosylinositol phosphorylceramide A (C24) -> 1.05641 mannosylinositol phosphorylceramide backbone + 0.284483 C18:0 chain + 0.368644 C24:0 chain in the cytoplasm. mannosylinositol phosphorylceramide A (C24) [Golgi] SLIME rxn, no gene assigned. pseudo-reaction part of the SLIMEr formalism (PR #112); units in mg/gDWh
- mannosylinositol phosphorylceramide A (C26) -> 1.08446 mannosylinositol phosphorylceramide backbone + 0.284483 C18:0 chain + 0.396698 C26:0 chain in the cytoplasm. mannosylinositol phosphorylceramide A (C26) [Golgi] SLIME rxn, no gene assigned. pseudo-reaction part of the SLIMEr formalism (PR #112); units in mg/gDWh
- mannosylinositol phosphorylceramide B (C24) -> 1.07241 mannosylinositol phosphorylceramide backbone + 0.284483 C18:0 chain + 0.368644 C24:0 chain in the cytoplasm. mannosylinositol phosphorylceramide B (C24) [Golgi] SLIME rxn, no gene assigned. pseudo-reaction part of the SLIMEr formalism (PR #112); units in mg/gDWh
- mannosylinositol phosphorylceramide B (C26) -> 1.10046 mannosylinositol phosphorylceramide backbone + 0.284483 C18:0 chain + 0.396698 C26:0 chain in the cytoplasm. mannosylinositol phosphorylceramide B (C26) [Golgi] SLIME rxn, no gene assigned. pseudo-reaction part of the SLIMEr formalism (PR #112); units in mg/gDWh
- mannosylinositol phosphorylceramide D (C24) -> 1.1044 mannosylinositol phosphorylceramide backbone + 0.284483 C18:0 chain + 0.368644 C24:0 chain in the cytoplasm. mannosylinositol phosphorylceramide D (C24) [Golgi] SLIME rxn, no gene assigned. pseudo-reaction part of the SLIMEr formalism (PR #112); units in mg/gDWh
- mannosylinositol phosphorylceramide D (C26) -> 1.13246 mannosylinositol phosphorylceramide backbone + 0.284483 C18:0 chain + 0.396698 C26:0 chain in the cytoplasm. mannosylinositol phosphorylceramide D (C26) [Golgi] SLIME rxn, no gene assigned. pseudo-reaction part of the SLIMEr formalism (PR #112); units in mg/gDWh
- 1-phosphatidyl-1D-myo-inositol (1-16:0, 2-16:1) -> 0.809028 1-phosphatidyl-1D-myo-inositol backbone + 0.256429 C16:0 chain + 0.254413 C16:1 chain in the cytoplasm. 1-phosphatidyl-1D-myo-inositol (1-16:0, 2-16:1) [cytoplasm] SLIME rxn, no gene assigned. pseudo-reaction part of the SLIMEr formalism (PR #112); units in mg/gDWh
- 0.0069103 1-phosphatidyl-1D-myo-inositol backbone + 0.0265829 ergosterol + 0.0068058 ergosterol ester backbone + 0.0014801 fatty acid backbone + 0.0059508 phosphatidyl-L-serine backbone + 0.025783 phosphatidylcholine backbone + 0.0069293 phosphatidylethanolamine backbone + 0.0068571 triglyceride backbone -> lipid backbone in the cytoplasm. lipid backbone pseudoreaction, no gene assigned. pseudo-reaction part of the SLIMEr formalism (PR #112); units in mg/gDWh
- 1-phosphatidyl-1D-myo-inositol (1-16:1, 2-16:1) -> 0.807012 1-phosphatidyl-1D-myo-inositol backbone + 0.508826 C16:1 chain in the cytoplasm. 1-phosphatidyl-1D-myo-inositol (1-16:1, 2-16:1) [cytoplasm] SLIME rxn, no gene assigned. pseudo-reaction part of the SLIMEr formalism (PR #112); units in mg/gDWh
- 1-phosphatidyl-1D-myo-inositol (1-18:0, 2-16:1) -> 0.837082 1-phosphatidyl-1D-myo-inositol backbone + 0.254413 C16:1 chain + 0.284483 C18:0 chain in the cytoplasm. 1-phosphatidyl-1D-myo-inositol (1-18:0, 2-16:1) [cytoplasm] SLIME rxn, no gene assigned. pseudo-reaction part of the SLIMEr formalism (PR #112); units in mg/gDWh
- 1-phosphatidyl-1D-myo-inositol (1-18:1, 2-16:1) -> 0.835066 1-phosphatidyl-1D-myo-inositol backbone + 0.254413 C16:1 chain + 0.282467 C18:1 chain in the cytoplasm. 1-phosphatidyl-1D-myo-inositol (1-18:1, 2-16:1) [cytoplasm] SLIME rxn, no gene assigned. pseudo-reaction part of the SLIMEr formalism (PR #112); units in mg/gDWh
- 1-phosphatidyl-1D-myo-inositol (1-16:0, 2-18:1) -> 0.837082 1-phosphatidyl-1D-myo-inositol backbone + 0.256429 C16:0 chain + 0.282467 C18:1 chain in the cytoplasm. 1-phosphatidyl-1D-myo-inositol (1-16:0, 2-18:1) [cytoplasm] SLIME rxn, no gene assigned. pseudo-reaction part of the SLIMEr formalism (PR #112); units in mg/gDWh
- 1-phosphatidyl-1D-myo-inositol (1-16:1, 2-18:1) -> 0.835066 1-phosphatidyl-1D-myo-inositol backbone + 0.254413 C16:1 chain + 0.282467 C18:1 chain in the cytoplasm. 1-phosphatidyl-1D-myo-inositol (1-16:1, 2-18:1) [cytoplasm] SLIME rxn, no gene assigned. pseudo-reaction part of the SLIMEr formalism (PR #112); units in mg/gDWh
- 1-phosphatidyl-1D-myo-inositol (1-18:0, 2-18:1) -> 0.865136 1-phosphatidyl-1D-myo-inositol backbone + 0.284483 C18:0 chain + 0.282467 C18:1 chain in the cytoplasm. 1-phosphatidyl-1D-myo-inositol (1-18:0, 2-18:1) [cytoplasm] SLIME rxn, no gene assigned. pseudo-reaction part of the SLIMEr formalism (PR #112); units in mg/gDWh
- 1-phosphatidyl-1D-myo-inositol (1-18:1, 2-18:1) -> 0.86312 1-phosphatidyl-1D-myo-inositol backbone + 0.564934 C18:1 chain in the cytoplasm. 1-phosphatidyl-1D-myo-inositol (1-18:1, 2-18:1) [cytoplasm] SLIME rxn, no gene assigned. pseudo-reaction part of the SLIMEr formalism (PR #112); units in mg/gDWh
- ergosteryl palmitoleate -> 0.633054 ergosterol ester backbone + 0.254413 C16:1 chain in the cytoplasm. ergosteryl palmitoleate [endoplasmic reticulum membrane] SLIME rxn, no gene assigned. pseudo-reaction part of the SLIMEr formalism (PR #112); units in mg/gDWh
- ergosteryl oleate -> 0.661108 ergosterol ester backbone + 0.282467 C18:1 chain in the cytoplasm. ergosteryl oleate [endoplasmic reticulum membrane] SLIME rxn, no gene assigned. pseudo-reaction part of the SLIMEr formalism (PR #112); units in mg/gDWh
- palmitate -> 0.255421 fatty acid backbone + 0.256429 C16:0 chain in the cytoplasm. palmitate [cytoplasm] SLIME rxn, no gene assigned. pseudo-reaction part of the SLIMEr formalism (PR #112); units in mg/gDWh
- palmitoleate -> 0.253405 fatty acid backbone + 0.254413 C16:1 chain in the cytoplasm. palmitoleate [cytoplasm] SLIME rxn, no gene assigned. pseudo-reaction part of the SLIMEr formalism (PR #112); units in mg/gDWh
- stearate -> 0.283475 fatty acid backbone + 0.284483 C18:0 chain in the cytoplasm. stearate [cytoplasm] SLIME rxn, no gene assigned. pseudo-reaction part of the SLIMEr formalism (PR #112); units in mg/gDWh
- oleate -> 0.281459 fatty acid backbone + 0.282467 C18:1 chain in the cytoplasm. oleate [cytoplasm] SLIME rxn, no gene assigned. pseudo-reaction part of the SLIMEr formalism (PR #112); units in mg/gDWh
- phosphatidyl-L-serine (1-16:0, 2-16:1) -> 0.733964 phosphatidyl-L-serine backbone + 0.256429 C16:0 chain + 0.254413 C16:1 chain in the cytoplasm. phosphatidyl-L-serine (1-16:0, 2-16:1) [endoplasmic reticulum membrane] SLIME rxn, no gene assigned. pseudo-reaction part of the SLIMEr formalism (PR #112); units in mg/gDWh
- phosphatidyl-L-serine (1-16:1, 2-16:1) -> 0.731948 phosphatidyl-L-serine backbone + 0.508826 C16:1 chain in the cytoplasm. phosphatidyl-L-serine (1-16:1, 2-16:1) [endoplasmic reticulum membrane] SLIME rxn, no gene assigned. pseudo-reaction part of the SLIMEr formalism (PR #112); units in mg/gDWh
- phosphatidyl-L-serine (1-18:0, 2-16:1) -> 0.762018 phosphatidyl-L-serine backbone + 0.254413 C16:1 chain + 0.284483 C18:0 chain in the cytoplasm. phosphatidyl-L-serine (1-18:0, 2-16:1) [endoplasmic reticulum membrane] SLIME rxn, no gene assigned. pseudo-reaction part of the SLIMEr formalism (PR #112); units in mg/gDWh
- phosphatidyl-L-serine (1-18:1, 2-16:1) -> 0.760002 phosphatidyl-L-serine backbone + 0.254413 C16:1 chain + 0.282467 C18:1 chain in the cytoplasm. phosphatidyl-L-serine (1-18:1, 2-16:1) [endoplasmic reticulum membrane] SLIME rxn, no gene assigned. pseudo-reaction part of the SLIMEr formalism (PR #112); units in mg/gDWh
- phosphatidyl-L-serine (1-16:0, 2-18:1) -> 0.762018 phosphatidyl-L-serine backbone + 0.256429 C16:0 chain + 0.282467 C18:1 chain in the cytoplasm. phosphatidyl-L-serine (1-16:0, 2-18:1) [endoplasmic reticulum membrane] SLIME rxn, no gene assigned. pseudo-reaction part of the SLIMEr formalism (PR #112); units in mg/gDWh
- phosphatidyl-L-serine (1-16:1, 2-18:1) -> 0.760002 phosphatidyl-L-serine backbone + 0.254413 C16:1 chain + 0.282467 C18:1 chain in the cytoplasm. phosphatidyl-L-serine (1-16:1, 2-18:1) [endoplasmic reticulum membrane] SLIME rxn, no gene assigned. pseudo-reaction part of the SLIMEr formalism (PR #112); units in mg/gDWh
- phosphatidyl-L-serine (1-18:0, 2-18:1) -> 0.790072 phosphatidyl-L-serine backbone + 0.284483 C18:0 chain + 0.282467 C18:1 chain in the cytoplasm. phosphatidyl-L-serine (1-18:0, 2-18:1) [endoplasmic reticulum membrane] SLIME rxn, no gene assigned. pseudo-reaction part of the SLIMEr formalism (PR #112); units in mg/gDWh
- phosphatidyl-L-serine (1-18:1, 2-18:1) -> 0.788056 phosphatidyl-L-serine backbone + 0.564934 C18:1 chain in the cytoplasm. phosphatidyl-L-serine (1-18:1, 2-18:1) [endoplasmic reticulum membrane] SLIME rxn, no gene assigned. pseudo-reaction part of the SLIMEr formalism (PR #112); units in mg/gDWh
- phosphatidylcholine (1-16:0, 2-16:1) -> 0.732035 phosphatidylcholine backbone + 0.256429 C16:0 chain + 0.254413 C16:1 chain in the cytoplasm. phosphatidylcholine (1-16:0, 2-16:1) [endoplasmic reticulum membrane] SLIME rxn, no gene assigned. pseudo-reaction part of the SLIMEr formalism (PR #112); units in mg/gDWh
- phosphatidylcholine (1-16:1, 2-16:1) -> 0.730019 phosphatidylcholine backbone + 0.508826 C16:1 chain in the cytoplasm. phosphatidylcholine (1-16:1, 2-16:1) [endoplasmic reticulum membrane] SLIME rxn, no gene assigned. pseudo-reaction part of the SLIMEr formalism (PR #112); units in mg/gDWh
- phosphatidylcholine (1-18:0, 2-16:1) -> 0.744089 phosphatidylcholine backbone + 0.254413 C16:1 chain + 0.284483 C18:0 chain in the cytoplasm. phosphatidylcholine (1-18:0, 2-16:1) [endoplasmic reticulum membrane] SLIME rxn, no gene assigned. pseudo-reaction part of the SLIMEr formalism (PR #112); units in mg/gDWh
- phosphatidylcholine (1-18:1, 2-16:1) -> 0.742074 phosphatidylcholine backbone + 0.254413 C16:1 chain + 0.282467 C18:1 chain in the cytoplasm. phosphatidylcholine (1-18:1, 2-16:1) [endoplasmic reticulum membrane] SLIME rxn, no gene assigned. pseudo-reaction part of the SLIMEr formalism (PR #112); units in mg/gDWh
- phosphatidylcholine (1-16:0, 2-18:1) -> 0.760089 phosphatidylcholine backbone + 0.256429 C16:0 chain + 0.282467 C18:1 chain in the cytoplasm. phosphatidylcholine (1-16:0, 2-18:1) [endoplasmic reticulum membrane] SLIME rxn, no gene assigned. pseudo-reaction part of the SLIMEr formalism (PR #112); units in mg/gDWh
- phosphatidylcholine (1-16:1, 2-18:1) -> 0.758073 phosphatidylcholine backbone + 0.254413 C16:1 chain + 0.282467 C18:1 chain in the cytoplasm. phosphatidylcholine (1-16:1, 2-18:1) [endoplasmic reticulum membrane] SLIME rxn, no gene assigned. pseudo-reaction part of the SLIMEr formalism (PR #112); units in mg/gDWh
- phosphatidylcholine (1-18:0, 2-18:1) -> 0.772143 phosphatidylcholine backbone + 0.284483 C18:0 chain + 0.282467 C18:1 chain in the cytoplasm. phosphatidylcholine (1-18:0, 2-18:1) [endoplasmic reticulum membrane] SLIME rxn, no gene assigned. pseudo-reaction part of the SLIMEr formalism (PR #112); units in mg/gDWh
- phosphatidylcholine (1-18:1, 2-18:1) -> 0.770127 phosphatidylcholine backbone + 0.564934 C18:1 chain in the cytoplasm. phosphatidylcholine (1-18:1, 2-18:1) [endoplasmic reticulum membrane] SLIME rxn, no gene assigned. pseudo-reaction part of the SLIMEr formalism (PR #112); units in mg/gDWh
- phosphatidylethanolamine (1-16:0, 2-16:1) -> 0.689954 phosphatidylethanolamine backbone + 0.256429 C16:0 chain + 0.254413 C16:1 chain in the cytoplasm. phosphatidylethanolamine (1-16:0, 2-16:1) [endoplasmic reticulum membrane] SLIME rxn, no gene assigned. pseudo-reaction part of the SLIMEr formalism (PR #112); units in mg/gDWh
- phosphatidylethanolamine (1-16:1, 2-16:1) -> 0.687939 phosphatidylethanolamine backbone + 0.508826 C16:1 chain in the cytoplasm. phosphatidylethanolamine (1-16:1, 2-16:1) [endoplasmic reticulum membrane] SLIME rxn, no gene assigned. pseudo-reaction part of the SLIMEr formalism (PR #112); units in mg/gDWh
- phosphatidylethanolamine (1-18:0, 2-16:1) -> 0.718008 phosphatidylethanolamine backbone + 0.254413 C16:1 chain + 0.284483 C18:0 chain in the cytoplasm. phosphatidylethanolamine (1-18:0, 2-16:1) [endoplasmic reticulum membrane] SLIME rxn, no gene assigned. pseudo-reaction part of the SLIMEr formalism (PR #112); units in mg/gDWh
- phosphatidylethanolamine (1-18:1, 2-16:1) -> 0.715992 phosphatidylethanolamine backbone + 0.254413 C16:1 chain + 0.282467 C18:1 chain in the cytoplasm. phosphatidylethanolamine (1-18:1, 2-16:1) [endoplasmic reticulum membrane] SLIME rxn, no gene assigned. pseudo-reaction part of the SLIMEr formalism (PR #112); units in mg/gDWh
- phosphatidylethanolamine (1-16:0, 2-18:1) -> 0.718008 phosphatidylethanolamine backbone + 0.256429 C16:0 chain + 0.282467 C18:1 chain in the cytoplasm. phosphatidylethanolamine (1-16:0, 2-18:1) [endoplasmic reticulum membrane] SLIME rxn, no gene assigned. pseudo-reaction part of the SLIMEr formalism (PR #112); units in mg/gDWh
- phosphatidylethanolamine (1-16:1, 2-18:1) -> 0.715992 phosphatidylethanolamine backbone + 0.254413 C16:1 chain + 0.282467 C18:1 chain in the cytoplasm. phosphatidylethanolamine (1-16:1, 2-18:1) [endoplasmic reticulum membrane] SLIME rxn, no gene assigned. pseudo-reaction part of the SLIMEr formalism (PR #112); units in mg/gDWh
- phosphatidylethanolamine (1-18:0, 2-18:1) -> 0.746062 phosphatidylethanolamine backbone + 0.284483 C18:0 chain + 0.282467 C18:1 chain in the cytoplasm. phosphatidylethanolamine (1-18:0, 2-18:1) [endoplasmic reticulum membrane] SLIME rxn, no gene assigned. pseudo-reaction part of the SLIMEr formalism (PR #112); units in mg/gDWh
- phosphatidylethanolamine (1-18:1, 2-18:1) -> 0.744046 phosphatidylethanolamine backbone + 0.564934 C18:1 chain in the cytoplasm. phosphatidylethanolamine (1-18:1, 2-18:1) [endoplasmic reticulum membrane] SLIME rxn, no gene assigned. pseudo-reaction part of the SLIMEr formalism (PR #112); units in mg/gDWh
- triglyceride (1-16:0, 2-16:1, 3-16:0) -> 0.80532 triglyceride backbone + 0.512858 C16:0 chain + 0.254413 C16:1 chain in the cytoplasm. triglyceride (1-16:0, 2-16:1, 3-16:0) [endoplasmic reticulum membrane] SLIME rxn, no gene assigned. pseudo-reaction part of the SLIMEr formalism (PR #112); units in mg/gDWh
- triglyceride (1-16:0, 2-18:1, 3-16:0) -> 0.833373 triglyceride backbone + 0.512858 C16:0 chain + 0.282467 C18:1 chain in the cytoplasm. triglyceride (1-16:0, 2-18:1, 3-16:0) [endoplasmic reticulum membrane] SLIME rxn, no gene assigned. pseudo-reaction part of the SLIMEr formalism (PR #112); units in mg/gDWh
- triglyceride (1-16:1, 2-16:1, 3-16:0) -> 0.803304 triglyceride backbone + 0.256429 C16:0 chain + 0.508826 C16:1 chain in the cytoplasm. triglyceride (1-16:1, 2-16:1, 3-16:0) [endoplasmic reticulum membrane] SLIME rxn, no gene assigned. pseudo-reaction part of the SLIMEr formalism (PR #112); units in mg/gDWh
- triglyceride (1-16:1, 2-18:1, 3-16:0) -> 0.831358 triglyceride backbone + 0.256429 C16:0 chain + 0.254413 C16:1 chain + 0.282467 C18:1 chain in the cytoplasm. triglyceride (1-16:1, 2-18:1, 3-16:0) [endoplasmic reticulum membrane] SLIME rxn, no gene assigned. pseudo-reaction part of the SLIMEr formalism (PR #112); units in mg/gDWh
- triglyceride (1-18:0, 2-16:1, 3-16:0) -> 0.833373 triglyceride backbone + 0.256429 C16:0 chain + 0.254413 C16:1 chain + 0.284483 C18:0 chain in the cytoplasm. triglyceride (1-18:0, 2-16:1, 3-16:0) [endoplasmic reticulum membrane] SLIME rxn, no gene assigned. pseudo-reaction part of the SLIMEr formalism (PR #112); units in mg/gDWh
- triglyceride (1-18:0, 2-18:1, 3-16:0) -> 0.861427 triglyceride backbone + 0.256429 C16:0 chain + 0.284483 C18:0 chain + 0.282467 C18:1 chain in the cytoplasm. triglyceride (1-18:0, 2-18:1, 3-16:0) [endoplasmic reticulum membrane] SLIME rxn, no gene assigned. pseudo-reaction part of the SLIMEr formalism (PR #112); units in mg/gDWh
- triglyceride (1-18:1, 2-16:1, 3-16:0) -> 0.831358 triglyceride backbone + 0.256429 C16:0 chain + 0.254413 C16:1 chain + 0.282467 C18:1 chain in the cytoplasm. triglyceride (1-18:1, 2-16:1, 3-16:0) [endoplasmic reticulum membrane] SLIME rxn, no gene assigned. pseudo-reaction part of the SLIMEr formalism (PR #112); units in mg/gDWh
- triglyceride (1-18:1, 2-18:1, 3-16:0) -> 0.859411 triglyceride backbone + 0.256429 C16:0 chain + 0.564934 C18:1 chain in the cytoplasm. triglyceride (1-18:1, 2-18:1, 3-16:0) [endoplasmic reticulum membrane] SLIME rxn, no gene assigned. pseudo-reaction part of the SLIMEr formalism (PR #112); units in mg/gDWh
- triglyceride (1-16:0, 2-16:1, 3-16:1) -> 0.803304 triglyceride backbone + 0.256429 C16:0 chain + 0.508826 C16:1 chain in the cytoplasm. triglyceride (1-16:0, 2-16:1, 3-16:1) [endoplasmic reticulum membrane] SLIME rxn, no gene assigned. pseudo-reaction part of the SLIMEr formalism (PR #112); units in mg/gDWh
- triglyceride (1-16:0, 2-18:1, 3-16:1) -> 0.831358 triglyceride backbone + 0.256429 C16:0 chain + 0.254413 C16:1 chain + 0.282467 C18:1 chain in the cytoplasm. triglyceride (1-16:0, 2-18:1, 3-16:1) [endoplasmic reticulum membrane] SLIME rxn, no gene assigned. pseudo-reaction part of the SLIMEr formalism (PR #112); units in mg/gDWh
- triglyceride (1-16:1, 2-16:1, 3-16:1) -> 0.801288 triglyceride backbone + 0.763239 C16:1 chain in the cytoplasm. triglyceride (1-16:1, 2-16:1, 3-16:1) [endoplasmic reticulum membrane] SLIME rxn, no gene assigned. pseudo-reaction part of the SLIMEr formalism (PR #112); units in mg/gDWh
- triglyceride (1-16:1, 2-18:1, 3-16:1) -> 0.829342 triglyceride backbone + 0.508826 C16:1 chain + 0.282467 C18:1 chain in the cytoplasm. triglyceride (1-16:1, 2-18:1, 3-16:1) [endoplasmic reticulum membrane] SLIME rxn, no gene assigned. pseudo-reaction part of the SLIMEr formalism (PR #112); units in mg/gDWh
- triglyceride (1-18:0, 2-16:1, 3-16:1) -> 0.831358 triglyceride backbone + 0.508826 C16:1 chain + 0.284483 C18:0 chain in the cytoplasm. triglyceride (1-18:0, 2-16:1, 3-16:1) [endoplasmic reticulum membrane] SLIME rxn, no gene assigned. pseudo-reaction part of the SLIMEr formalism (PR #112); units in mg/gDWh
- triglyceride (1-18:0, 2-18:1, 3-16:1) -> 0.859411 triglyceride backbone + 0.254413 C16:1 chain + 0.284483 C18:0 chain + 0.282467 C18:1 chain in the cytoplasm. triglyceride (1-18:0, 2-18:1, 3-16:1) [endoplasmic reticulum membrane] SLIME rxn, no gene assigned. pseudo-reaction part of the SLIMEr formalism (PR #112); units in mg/gDWh
- triglyceride (1-18:1, 2-16:1, 3-16:1) -> 0.829342 triglyceride backbone + 0.508826 C16:1 chain + 0.282467 C18:1 chain in the cytoplasm. triglyceride (1-18:1, 2-16:1, 3-16:1) [endoplasmic reticulum membrane] SLIME rxn, no gene assigned. pseudo-reaction part of the SLIMEr formalism (PR #112); units in mg/gDWh
- triglyceride (1-18:1, 2-18:1, 3-16:1) -> 0.857395 triglyceride backbone + 0.254413 C16:1 chain + 0.564934 C18:1 chain in the cytoplasm. triglyceride (1-18:1, 2-18:1, 3-16:1) [endoplasmic reticulum membrane] SLIME rxn, no gene assigned. pseudo-reaction part of the SLIMEr formalism (PR #112); units in mg/gDWh
- triglyceride (1-16:0, 2-16:1, 3-18:0) -> 0.833373 triglyceride backbone + 0.256429 C16:0 chain + 0.254413 C16:1 chain + 0.284483 C18:0 chain in the cytoplasm. triglyceride (1-16:0, 2-16:1, 3-18:0) [endoplasmic reticulum membrane] SLIME rxn, no gene assigned. pseudo-reaction part of the SLIMEr formalism (PR #112); units in mg/gDWh
- triglyceride (1-16:0, 2-18:1, 3-18:0) -> 0.861427 triglyceride backbone + 0.256429 C16:0 chain + 0.284483 C18:0 chain + 0.282467 C18:1 chain in the cytoplasm. triglyceride (1-16:0, 2-18:1, 3-18:0) [endoplasmic reticulum membrane] SLIME rxn, no gene assigned. pseudo-reaction part of the SLIMEr formalism (PR #112); units in mg/gDWh
- triglyceride (1-16:1, 2-16:1, 3-18:0) -> 0.831358 triglyceride backbone + 0.508826 C16:1 chain + 0.284483 C18:0 chain in the cytoplasm. triglyceride (1-16:1, 2-16:1, 3-18:0) [endoplasmic reticulum membrane] SLIME rxn, no gene assigned. pseudo-reaction part of the SLIMEr formalism (PR #112); units in mg/gDWh
- triglyceride (1-16:1, 2-18:1, 3-18:0) -> 0.859411 triglyceride backbone + 0.254413 C16:1 chain + 0.284483 C18:0 chain + 0.282467 C18:1 chain in the cytoplasm. triglyceride (1-16:1, 2-18:1, 3-18:0) [endoplasmic reticulum membrane] SLIME rxn, no gene assigned. pseudo-reaction part of the SLIMEr formalism (PR #112); units in mg/gDWh
- triglyceride (1-18:0, 2-16:1, 3-18:0) -> 0.861427 triglyceride backbone + 0.254413 C16:1 chain + 0.568965 C18:0 chain in the cytoplasm. triglyceride (1-18:0, 2-16:1, 3-18:0) [endoplasmic reticulum membrane] SLIME rxn, no gene assigned. pseudo-reaction part of the SLIMEr formalism (PR #112); units in mg/gDWh
- triglyceride (1-18:0, 2-18:1, 3-18:0) -> 0.889481 triglyceride backbone + 0.568965 C18:0 chain + 0.282467 C18:1 chain in the cytoplasm. triglyceride (1-18:0, 2-18:1, 3-18:0) [endoplasmic reticulum membrane] SLIME rxn, no gene assigned. pseudo-reaction part of the SLIMEr formalism (PR #112); units in mg/gDWh
- triglyceride (1-18:1, 2-16:1, 3-18:0) -> 0.859411 triglyceride backbone + 0.254413 C16:1 chain + 0.284483 C18:0 chain + 0.282467 C18:1 chain in the cytoplasm. triglyceride (1-18:1, 2-16:1, 3-18:0) [endoplasmic reticulum membrane] SLIME rxn, no gene assigned. pseudo-reaction part of the SLIMEr formalism (PR #112); units in mg/gDWh